SRR22360833_bin.19 (ParkinsonLab/Chicken_microbiome): photorespiration II
Organism: an organism or community that the file does not name
6 reactions and 3 genes.

- NAD + Glycolate => H+ + NADH + Glyoxalate in the cytosol. Glycolate:NAD+ oxidoreductase (EC 1.1.1.29), encoded by k141_149941_905_1864.
- NAD + Glycerate <=> H+ + NADH + Hydroxypyruvate in the cytosol. D-Glycerate:NAD+ 2-oxidoreductase (EC 1.1.1.81), encoded by k141_149941_905_1864.
- ATP + Glycerate => H+ + ADP + 2-Phospho-D-glycerate in the cytosol. ATP:(R)-glycerate 2-phosphotransferase (EC 2.7.1.165), encoded by k141_7256_20853_21887.
- 2-Phospho-D-glycerate <=> 3-Phosphoglycerate in the cytosol. 2-Phospho-D-glycerate 2,3-phosphomutase (EC 5.4.2.12), no gene assigned.
- H2O + Glycine + 5-10-Methylenetetrahydrofolate <=> L-Serine + Tetrahydrofolate in the cytosol. 5,10-Methylenetetrahydrofolate:glycine hydroxymethyltransferase (EC 2.1.2.1), encoded by k141_153631_4284_3052.
- L-Serine + H4MPT => H2O + Glycine + 5,10-Methylenetetrahydromethanopterin in the cytosol. 5,10-methylenetetrahydromethanopterin:glycine hydroxymethyltransferase (EC 2.1.2.1), encoded by k141_153631_4284_3052. Closed in the default model.